One subsystem of Path2Models BMID000000140226, a genome-scale metabolic model of Streptococcus sanguinis (strain SK36): 6 reactions and 12 genes.
The model assigns no subsystems; reactions are grouped by the KEGG pathway of their KEGG reaction, so a group may be only a fragment of its pathway. Arrows are two-way because the pipeline did not curate directions.

reaction | equation | compartment | EC | gene rule | PMID
UDP-N-acetylmuramoyl-L-alanine:D-glutamate ligase(ADP-forming) | H(+) + ADP + phosphate + UDP-N-acetylmuramoyl-L-alanyl-D-glutamate(4-) ⇌ UDP-N-acetylmuramoyl-L-alaninate(3-) + ATP + D-glutamate | intracellular | 6.3.2.9 | SSA_0652 or MetaCyc_GHEN_661_MONOMER | -
glutamate racemase | L-glutamate ⇌ D-glutamate | intracellular | 5.1.1.3 | SSA_1784 or MetaCyc_GHEN_1746_MONOMER | -
UDP-N-acetylmuramate:L-alanine ligase (ADP-forming) | H(+) + UDP-N-acetylmuramoyl-L-alaninate(3-) + ADP + phosphate ⇌ ATP + L-alanine zwitterion + UDP-N-acetyl-alpha-D-muramate | intracellular | 6.3.2.8 | SSA_1800 or MetaCyc_GHEN_1761_MONOMER | -
L-Glutamine amidohydrolase | H2O + L-glutamine zwitterion ⇌ NH4(+) + L-glutamate | intracellular | 1.4.1.13, 1.4.7.1, 3.5.1.2, 3.5.1.38, 4.3.3.6, 6.3.5.4, 6.3.5.5 | SSA_0307 or MetaCyc_GHEN_1317_MONOMER or MetaCyc_GHEN_1318_MONOMER | -
L-Glutamate:NADP+ oxidoreductase (deaminating) | H2O + NADP(+) + L-glutamate ⇌ H(+) + NH4(+) + 2-oxoglutarate + NADPH | intracellular | 1.4.1.13, 1.4.1.2, 1.4.1.3, 1.4.1.4 | SSA_0371 or MetaCyc_GHEN_393_MONOMER or MetaCyc_GHEN_395_MONOMER | -
L-glutamate:NAD+ oxidoreductase (deaminating) | H2O + NAD(+) + L-glutamate ⇌ H(+) + NADH(2-) + NH4(+) + 2-oxoglutarate | intracellular | 1.4.1.2, 1.4.1.3, 1.4.1.4 | SSA_0371 | -

Subsystem: D-Glutamine and D-glutamate metabolism